Butanoate metabolism in Thermococcus sp. (strain CGMCC 1.5172 / 4557)
Subsystem of Path2Models BMID000000140922, a genome-scale metabolic model of Thermococcus sp. (strain CGMCC 1.5172 / 4557). It holds 9 reactions and 22 genes.
The model assigns no subsystems; reactions are grouped by the KEGG pathway of their KEGG reaction, so a group may be only a fragment of its pathway. Arrows are two-way because the pipeline did not curate directions.

1. acetyl-CoA:acetoacetyl-CoA C-acetyltransferase (thioester-hydrolysing, carboxymethyl-forming) (MNXR2982_i), EC 2.3.3.10, 4.1.3.5
   H(+) + CoA + (3S)-3-hydroxy-3-methylglutaryl-CoA(5-) ⇌ acetoacetyl-CoA(4-) + H2O + acetyl-CoA(4-)  (intracellular)
   Genes: GQS_RS09030

2. Acetyl-CoA:acetyl-CoA C-acetyltransferase (MNXR341_i), EC 2.3.1.16, 2.3.1.9
   CoA + acetoacetyl-CoA(4-) ⇌ 2 acetyl-CoA(4-)  (intracellular)
   Genes: GQS_RS09035

3. pyruvate:ferredoxin 2-oxidoreductase (CoA-acetylating) (MNXR56605_i), EC 1.2.7.-, 1.2.7.1
   H(+) + CO(2) + reduced ferredoxin + acetyl-CoA(4-) ⇌ CoA + oxidized ferredoxin + pyruvate  (intracellular)
   Genes: porB or porA or porD or GQS_RS08115 or porA or GQS_RS08130 or GQS_RS06310 or GQS_RS06315 or GQS_RS06330 or GQS_RS06335 or GQS_RS06345 or MetaCyc_GHEX_1649_MONOMER or MetaCyc_GHEX_1650_MONOMER or MetaCyc_GHEX_1651_MONOMER or MetaCyc_GHEX_1655_MONOMER

4. 4-aminobutyrate transaminase (pyruvate dependent) (MNXR22781_i), EC 2.6.1.-, 2.6.1.96
   4-oxobutanoate + L-alanine zwitterion ⇌ 4-aminobutanoate + pyruvate  (intracellular)
   Genes: GQS_RS02745 or GQS_RS07395

5. 4-aminobutanoate:2-oxoglutarate aminotransferase (MNXR30569_i), EC 2.6.1.19
   4-oxobutanoate + L-glutamate ⇌ 4-aminobutanoate + 2-oxoglutarate  (intracellular)
   Genes: GQS_RS02745 or GQS_RS07395 or MetaCyc_GHEX_560_MONOMER or MetaCyc_GHEX_1506_MONOMER

6. Acetyl-CoA:formate C-acetyltransferase (MNXR4175_i), EC 1.97.1.4, 2.3.1.54
   CoA + pyruvate ⇌ acetyl-CoA(4-) + formate  (intracellular)
   Genes: GQS_RS06310 or GQS_RS06315 or GQS_RS06330 or GQS_RS06335 or GQS_RS06345 or porB or porA or porD or GQS_RS08115 or porA or GQS_RS08130

7. Butanoyl-CoA:acetate CoA-transferase (MNXR980_i), EC 2.8.3.8
   acetyl-CoA(4-) + butyrate ⇌ butanoyl-CoA + acetate  (intracellular)

8. Maleate cis-trans-isomerase (MNXR3385_i), EC 5.2.1.1
   fumarate(2-) ⇌ maleate(2-)  (intracellular)
   Genes: GQS_RS10425 or MetaCyc_GHEX_2117_MONOMER

9. (3R)-3-Hydroxybutanoyl-CoA hydro-lyase (MNXR154_i), EC 1.1.1.36, 4.2.1.55
   H2O + crotonoyl-CoA(4-) ⇌ (R)-3-hydroxybutanoyl-CoA(4-)  (intracellular)

Genes: porB, porA, porD, GQS_RS08115, GQS_RS08130, GQS_RS06310, GQS_RS06315, GQS_RS06330, GQS_RS06335, GQS_RS06345, MetaCyc_GHEX_1649_MONOMER, MetaCyc_GHEX_1650_MONOMER, MetaCyc_GHEX_1651_MONOMER, MetaCyc_GHEX_1655_MONOMER, GQS_RS09035, GQS_RS09030, GQS_RS02745, GQS_RS07395, MetaCyc_GHEX_560_MONOMER, MetaCyc_GHEX_1506_MONOMER, GQS_RS10425, MetaCyc_GHEX_2117_MONOMER